# De Novo Triacylglycerol Biosynthesis TG(20:0/22:2(13Z,16Z)/18:4(6Z,9Z,12Z,15Z)) (PW170862)

Organism: Rattus norvegicus
Category: Metabolic
Propagated by homology from PW020164

## Description
A triglyceride (TG, triacylglycerol, TAG, or triacylglyceride) is an ester derived from glycerol and three fatty acids. Triglycerides are the main constituents of body fat in humans and other animals, as well as vegetable fat. They are also present in the blood to enable the bidirectional transference of adipose fat and blood glucose from the liver, and are a major component of human skin oils. (Wikipedia) De novo biosynthesis of triglycerides is also known as the phosphatidic acid pathway, and it is mainly associated with the liver and adipose tissue. All membrane-localized enzymes are coloured dark green in the image. First, dihydroxyacetone phosphate (or glycerone phosphate) from glycolysis is used by the cytosolic enzyme glycerol-3-phosphate dehydrogenase [NAD(+)] to synthesize sn-glycerol 3-phosphate. Second, the mitochondrial outer membrane enzyme glycerol-3-phosphate acyltransferase esterifies an acyl-group to the sn-1 position of sn-glycerol 3-phosphate to form 1-acyl-sn-glycerol 3-phosphate (lysophosphatidic acid or LPA). The next three steps are localized to the endoplasmic reticulum membrane. The enzyme 1-acyl-sn-glycerol-3-phosphate acyltransferase converts LPA into phosphatidic acid (1,2-diacyl-sn-glycerol 3-phosphate) by esterifying an acyl-group to the sn-2 position of the glycerol backbone. Next, magnesium-dependent phosphatidate phosphatase catalyzes the conversion of phosphatidic acid into diacylglycerol. Last, the enzyme diacylglycerol O-acyltransferase synthesizes triacylglycerol from diacylglycerol and a fatty acyl-CoA.

## Proteins
Glycerol-3-phosphate dehydrogenase [NAD(+)], cytoplasmic (Gpd1, Q5I0F4)

## Metabolites
Coenzyme A; DG(20:0/22:2(13Z,16Z)/0:0); Dihydroxyacetone phosphate; Docosadienoyl-CoA; Eicosanoyl-CoA; Glycerol 3-phosphate; Hydrogen Ion; LysoPA(20:0/0:0); NAD; NADH; PA(20:0/22:2(13Z,16Z)); Phosphate; Stearidonoyl-CoA; TG(20:0/22:2(13Z,16Z)/18:4(6Z,9Z,12Z,15Z)); Water

## Reactions among these elements
1. Dihydroxyacetone phosphate + NADH => Glycerol 3-phosphate + NAD; catalyst: Glycerol-3-phosphate dehydrogenase [NAD(+)], cytoplasmic
2. Eicosanoyl-CoA + Glycerol 3-phosphate => Coenzyme A + LysoPA(20:0/0:0); catalyst: Glycerol-3-phosphate acyltransferase (Gpat2)
3. LysoPA(20:0/0:0) + Docosadienoyl-CoA => Coenzyme A + PA(20:0/22:2(13Z,16Z)); catalyst: 1-Acyl-sn-glycerol-3-phosphate acyltransferase
4. PA(20:0/22:2(13Z,16Z)) + Water => DG(20:0/22:2(13Z,16Z)/0:0) + Phosphate; catalyst: Phosphatidate phosphatase
5. DG(20:0/22:2(13Z,16Z)/0:0) + Stearidonoyl-CoA => TG(20:0/22:2(13Z,16Z)/18:4(6Z,9Z,12Z,15Z)) + Coenzyme A; catalyst: Diacylglycerol O-acyltransferase